SRR9220156.asm1 (Gibbons-Lab/2021_microbiome_course_data): Xenobiotic tolerance
Organism: an organism or community that the file does not name
11 reactions and 4 genes.
The model file names no subsystems; reactions are grouped by the subsystem or pathway that their identifiers have in BiGG, VMH, KEGG or MetaCyc, so a group may be only a fragment of its pathway.

reaction | equation | compartment | EC | gene rule | PMID
TNTR1: TNT nitroreductase 4 Hydroxylamino 2 6 dinitrotoluene | H+ + 2 NADPH + 2 4 6 Trinitrotoluene -> 4 Hydroxylamino 2 6 dinitrotoluene + H2O + 2 NADP+ | cytosol | - | k141_213_45 | -
TNTHAC1: 2 4 6 dinitrotoluene meisenheimer dihydrideTNT derived hydroxylamines condensation | 4 Hydroxylamino 2 6 dinitrotoluene + 2 4 6 trinitrotoluene Meisenheimer dihydride complex -> N N bis 3 5 dinitrotolyl amine + H2O + Nitrite | cytosol | - | none (spontaneous) | -
DNTAep: N N bis 3 5 dinitrotolyl  amine extrusion pump | N N bis 3 5 dinitrotolyl amine [cytosol] + H+ [periplasm] -> N N bis 3 5 dinitrotolyl amine [extracellular space] + H+ [cytosol] | several | - | k141_150_18 and k141_243_18 | -
TNTR1x: TNT nitroreductase 4 Hydroxylamino 2 6 dinitrotoluene | H+ + 2 NADH + 2 4 6 Trinitrotoluene -> 4 Hydroxylamino 2 6 dinitrotoluene + H2O + 2 NAD+ | cytosol | - | k141_158_4 or k141_213_45 | -
TNTR2: TNT nitroreductase 2 Hydroxylamino 4 6 dinitrotoluene | H+ + 2 NADPH + 2 4 6 Trinitrotoluene -> 2 Hydroxylamino 4 6 dinitrotoluene + H2O + 2 NADP+ | cytosol | - | k141_213_45 | -
TNTHAC2: 2 4 6 dinitrotoluene meisenheimer dihydrideTNT derived hydroxylamines condensation | 2 Hydroxylamino 4 6 dinitrotoluene + 2 4 6 trinitrotoluene Meisenheimer dihydride complex -> N 2 methyl 3 5 dinitrophenyl 4 methyl 3 5 dinitroaniline + H2O + Nitrite | cytosol | - | none (spontaneous) | -
MDNTHAep: N  2 methyl 3 5 dinitrophenyl  4 methyl 3 5 dinitroaniline extrusion pump | N 2 methyl 3 5 dinitrophenyl 4 methyl 3 5 dinitroaniline [cytosol] + H+ [periplasm] -> N 2 methyl 3 5 dinitrophenyl 4 methyl 3 5 dinitroaniline [extracellular space] + H+ [cytosol] | several | - | k141_150_18 and k141_243_18 | -
TNTR2x: TNT nitroreductase 2 Hydroxylamino 4 6 dinitrotoluene | H+ + 2 NADH + 2 4 6 Trinitrotoluene -> 2 Hydroxylamino 4 6 dinitrotoluene + H2O + 2 NAD+ | cytosol | - | k141_213_45 | -
TNTR3: TNT nitroreductase Meisenheimer monohydride complex forming | H+ + NADPH + 2 2 4 6 Trinitrotoluene -> NADP+ + 2 2 4 6 Trinitrotoluene Meisenheimer monohydride complex | cytosol | - | k141_213_45 | -
TNTR4: TNT nitroreductase Meisenheimer dihydride complex forming | H+ + NADPH + 2 2 4 6 Trinitrotoluene Meisenheimer monohydride complex -> NADP+ + 2 2 4 6 trinitrotoluene Meisenheimer dihydride complex | cytosol | - | k141_213_45 | -
TNTep: 2 4 6 trinitrotoluene extrusion pump | H+ [periplasm] + 2 4 6 Trinitrotoluene [cytosol] -> H+ [cytosol] + 2 4 6 Trinitrotoluene [extracellular space] | several | - | k141_150_18 and k141_243_18 | -

Genes: k141_150_18, k141_243_18, k141_213_45, k141_158_4